A KEGG organism pathway
Organism: Microbacterium sp. SGAir0570 (Prokaryotes > Bacteria > Actinomycetota > Microbacterium)
Projected from a reference pathway through KEGG orthologs, so not all of it need apply to this organism.

## Interactions and regulation (reference wiring, genes placed by orthology)
- Key: -> activation, -| inhibition, => induced expression, =| repressed expression, --- binding, -+- dissociation, ..> indirect effect, -/- lost interaction, ... state change.
- Vancomycin is linked to C1N74_04710 [vanSAc] (relation type not given)
- C1N74_04710 [vanSAc] -> C1N74_04715 [vanRAc] (phosphorylation)
- C1N74_04715 [vanRAc] => C1N74_01145 [vanY]/C1N74_04720 [vanY]

## Genes
- C1N74_04710: sensor histidine kinase [K18351; EC 2.7.13.3]
- C1N74_04715: DNA-binding response regulator [K18352]
- C1N74_07425: D-alanine--D-alanine ligase A [K01921; EC 6.3.2.4]
- alr (C1N74_13240): alanine racemase [K01775; EC 5.1.1.1]
- C1N74_05805: UDP-N-acetylmuramoyl-tripeptide--D-alanyl-D-alanine ligase [K01929; EC 6.3.2.10]
- C1N74_05810: phospho-N-acetylmuramoyl-pentapeptide-transferase [K01000; EC 2.7.8.13]
- C1N74_05825: UDP-N-acetylglucosamine--N-acetylmuramyl-(pentapeptide) pyrophosphoryl-undecaprenol N-acetylglucosamine transferase [K02563; EC 2.4.1.227]
- C1N74_01145: D-alanyl-D-alanine carboxypeptidase family protein [K07260; EC 3.4.17.14]
- C1N74_04720: hypothetical protein [K07260; EC 3.4.17.14]

The pathway described above: Vancomycin resistance - Microbacterium sp. SGAir0570
KEGG pathway mics01502
Class: Human Diseases > Drug resistance: antimicrobial
